SRR9205560.asm1 (Gibbons-Lab/2021_microbiome_course_data): Fatty Acid Degradation
Organism: an organism or community that the file does not name
6 reactions and 8 genes.
The model file names no subsystems; reactions are grouped by the subsystem or pathway that their identifiers have in BiGG, VMH, KEGG or MetaCyc, so a group may be only a fragment of its pathway.

reaction | equation | compartment | EC | gene rule | PMID
Acyl-CoA dehydrogenase (butanoyl-CoA) | Crotonoyl-CoA + H+ + Nicotinamide adenine dinucleotide - reduced → Butanoyl-CoA + Nicotinamide adenine dinucleotide | cytosol | 1.3.1.44, 1.3.1.9, 1.3.99.2 | k141_15_24 | -
Acyl-CoA dehydrogenase (hexanoyl-CoA) | H+ + Trans-Hex-2-enoyl-CoA + Nicotinamide adenine dinucleotide - reduced ⇌ Hexanoyl-CoA (n-C6:0CoA) + Nicotinamide adenine dinucleotide | cytosol | 1.3.1.44 | k141_15_24 | -
Acyl-CoA dehydrogenase (octanoyl-CoA) | Nicotinamide adenine dinucleotide + Octanoyl-CoA (n-C8:0CoA) ⇌ H+ + Nicotinamide adenine dinucleotide - reduced + Trans-Oct-2-enoyl-CoA | cytosol | 1.3.99.3 | k141_15_24 | -
Fatty acid  CoA ligase  tetradecanoate | ATP + Coenzyme A + Tetradecanoate (n-C14:0) → AMP + Diphosphate + Tetradecanoyl-CoA (n-C14:0CoA) | cytosol | - | k141_106_94 or k141_125_176 or k141_190_352 or k141_52_289 or k141_52_366 or k141_8_6 | -
Acyl-CoA dehydrogenase (tetradecanoyl-CoA) | Nicotinamide adenine dinucleotide + Tetradecanoyl-CoA (n-C14:0CoA) ⇌ H+ + Nicotinamide adenine dinucleotide - reduced + Trans-Tetradec-2-enoyl-CoA | cytosol | 1.3.99.3 | k141_15_24 | -
HBCH | (S)-3-Hydroxybutanoyl-CoA + 4 H+ → Crotonyl-CoA + H2O | cytosol | - | k141_142_39 | -